One subsystem of AGORA2 Bacillus cereus ATCC 14579, a genome-scale metabolic model of Bacillus cereus ATCC 14579, version 2.01: 26 reactions and 19 genes.

- chorismate → 4-hydroxybenzoate + Pyruvate in the cytosol. Chorismate pyruvate lyase (EC 4.1.3.40), no gene assigned.
- 4-hydroxybenzoate + all-trans-Octaprenyl diphosphate → 3-Octaprenyl-4-hydroxybenzoate + Diphosphate in the cytosol. Hydroxybenzoate octaprenyltransferase (EC 2.5.1.39), no gene assigned.
- 3-Octaprenyl-4-hydroxybenzoate + H+ → 2-Octaprenylphenol + CO2 in the cytosol. Octaprenyl-hydroxybenzoate decarboxylase (EC 4.1.1.-), no gene assigned.
- 2-Octaprenylphenol + 2 ATP + 3 H2O + NAD+ → 2-Octaprenyl-6-hydroxyphenol + 2 ADP + 3 H+ + NADH + 2 phosphate in the cytosol. 2-Octaprenylphenol hydroxylase (anaerobic), no gene assigned.
- 2-Octaprenyl-6-hydroxyphenol + S-Adenosyl-L-methionine → 2-Octaprenyl-6-methoxyphenol + S-Adenosyl-L-homocysteine + H+ in the cytosol. 2-octaprenyl-6-hydroxyphenol methylase (EC 2.1.1.222, 2.1.1.64), encoded by BC1206 or NP_830990.1.
- 2-Octaprenyl-6-methoxyphenol + 2 ATP + 3 H2O + NAD+ → 2-Octaprenyl-6-methoxy-1,4-benzoquinol + 2 ADP + 3 H+ + NADH + 2 phosphate in the cytosol. 2-octaprenyl-6-methoxyphenol hydroxylase (anaerobic) (EC 1.14.13.-), no gene assigned.
- 2-Octaprenyl-6-methoxy-1,4-benzoquinol + S-Adenosyl-L-methionine → 2-Octaprenyl-3-methyl-6-methoxy- 1,4-benzoquinol + S-Adenosyl-L-homocysteine + H+ in the cytosol. 2-Octaprenyl-6-methoxy-benzoquinol methylase (EC 2.1.1.201), no gene assigned.
- 2-Octaprenyl-3-methyl-6-methoxy- 1,4-benzoquinol + 2 ATP + 3 H2O + NAD+ → 2-Octaprenyl-3-methyl-5-hydroxy-6-methoxy-1,4-benzoquinol + 2 ADP + 3 H+ + NADH + 2 phosphate in the cytosol. 2-Octaprenyl-3-methyl-6-methoxy-1,4-benzoquinol hydroxylase (anaerobic) (EC 1.14.13.-), no gene assigned.
- 2-Octaprenyl-3-methyl-5-hydroxy-6-methoxy-1,4-benzoquinol + S-Adenosyl-L-methionine → S-Adenosyl-L-homocysteine + H+ + Ubiquinol-8 in the cytosol. 3-Dimethylubiquinonol 3-methyltransferase (EC 2.1.1.64), no gene assigned.
- S-Adenosyl-L-homocysteine + Menaquinol 7 + NADP+ → 2-Demethylmenaquinone 7 + S-Adenosyl-L-methionine + NADPH in the cytosol. S-adenosylmethione,2-demthylmenaquinone methyltransferase (menaquinone 7), no gene assigned.
- 2-Demethylmenaquinone 7 + CO2 + NADH + Diphosphate → 1,4-Dihydroxy-2-naphthoate + all-trans-Heptaprenyl diphosphate + NAD+ in the cytosol. 1,4-dihydroxy-2-naphthoate polyprenyltransferase (EC 2.5.1.74), no gene assigned.
- 1,4-Dihydroxy-2-naphthoate + Phytyl diphosphate ⇌ CO2 + Demethylphylloquinone + H+ + Diphosphate in the cytosol. 1,4-dihydroxy-2-naphthoate octaprenyltransferase (EC 2.5.1.74), encoded by NP_834556.1 or NP_832890.1.
- S-Adenosyl-L-methionine + Demethylphylloquinone ⇌ S-Adenosyl-L-homocysteine + H+ + phylloquinone in the cytosol. 2-heptaprenyl-1,4-naphthoquinone methyltransferase (EC 2.1.1.163) (EC 2.1.1.-), encoded by (BC0620 or NP_832555.1 or NP_830436.1 or NP_833086.1 or BC3347) or (NP_830990.1 or BC1206).
- 1,4-Dihydroxy-2-naphthoate + all-trans-Octaprenyl diphosphate → 2-Demethylmenaquinone 8 + CO2 + H+ + Diphosphate in the cytosol. 1,4-dihydroxy-2-naphthoate octaprenyltransferase, no gene assigned.
- 2-Demethylmenaquinone 8 + S-Adenosyl-L-methionine → S-Adenosyl-L-homocysteine + H+ + Menaquinone 8 in the cytosol. S-adenosylmethione:2-demthylmenaquinone methyltransferase (menaquinone 8), encoded by BC0620 or NP_832555.1 or NP_830436.1 or NP_833086.1 or BC3347.
- 1,4-Dihydroxy-2-naphthoate + H+ + all-trans-Octaprenyl diphosphate → 2-Demethylmenaquinol 8 + CO2 + Diphosphate in the cytosol. 1,4-dihydroxy-2-naphthoate octaprenyltransferase (EC 2.5.1.74), encoded by NP_832890.1 or NP_834556.1.
- 2-Demethylmenaquinol 8 + S-Adenosyl-L-methionine → S-Adenosyl-L-homocysteine + H+ + Menaquinol 8 in the cytosol. S-adenosylmethione:2-demthylmenaquinole methyltransferase (menaquinone 8) (EC 2.1.1.163), no gene assigned.
- 2-Oxoglutarate + H+ + Isochorismate ⇌ 2-Succinyl-6-hydroxy-2,4-cyclohexadiene-1-carboxylate + CO2 + Pyruvate in the cytosol. 2 succinyl 6 hydroxy 2 4 cyclohexadiene 1 carboxylate synthase (EC 4.2.99.20, 2.2.1.9), no gene assigned.
- 2-Succinyl-6-hydroxy-2,4-cyclohexadiene-1-carboxylate → H2O + o-Succinylbenzoate in the cytosol. O-succinylbenzoate-CoA synthase (EC 4.2.1.-), no gene assigned.
- ATP + CoA + o-Succinylbenzoate → AMP + Diphosphate + O-Succinylbenzoyl-CoA in the cytosol. o-succinylbenzoate-CoA ligase (EC 6.2.1.26), encoded by BC4851.
- H+ + O-Succinylbenzoyl-CoA → 1,4-Dihydroxy-2-naphthoyl-CoA + H2O in the cytosol. 1,4-dihydroxy-2-naphthoyl-CoA synthase, encoded by BC4853 or (NP_832245.1 or BC2486).
- 1,4-Dihydroxy-2-naphthoyl-CoA + H2O → CoA + 1,4-Dihydroxy-2-naphthoate + H+ in the cytosol. 1,4-dihydroxy-2-naphthoyl-CoA hydrolase, no gene assigned.
- O-Succinylbenzoyl-CoA → CoA + 1,4-Dihydroxy-2-naphthoate in the cytosol. naphthoate synthase (EC 4.1.3.36), encoded by BC4853 or (BC2486 or NP_832245.1).
- chorismate ⇌ Isochorismate in the cytosol. isochorismate synthase (EC 5.4.99.6), encoded by (BC4856 or NP_834555.1) or BC2303 or BC4856 or BC4856.
- 2-Oxoglutarate + H+ + Isochorismate → 2-Succinyl-5-enolpyruvyl-6-hydroxy-3-cyclohexene-1-carboxylate + CO2 in the cytosol. 2-succinyl-5-enolpyruvyl-6-hydroxy-3-cyclohexene-1-carboxylic-acid synthase (EC 2.2.1.9), encoded by BC4855.
- 2-Succinyl-5-enolpyruvyl-6-hydroxy-3-cyclohexene-1-carboxylate → 2-Succinyl-6-hydroxy-2,4-cyclohexadiene-1-carboxylate + Pyruvate in the cytosol. 2-succinyl-6-hydroxy-2,4-cyclohexadiene-1-carboxylate synthase (EC 4.2.99.20), encoded by NP_834553.1 or BC4854.

Subsystem: Ubiquinone and other terpenoid-quinone biosynthesis